Taurine and hypotaurine metabolism in Helicobacter pylori oki422
Subsystem of 1382924.3 (emmamglass/Bacterial_Pathogens_GENRE_Database), a genome-scale metabolic model of Helicobacter pylori oki422. It holds 3 reactions and 6 genes.
The model file names no subsystems; reactions are grouped by the subsystem or pathway that their identifiers have in BiGG, VMH, KEGG or MetaCyc, so a group may be only a fragment of its pathway.
The model names genes by KEGG entries, such as hpyo:HPOK113_0910. These are probably homologs, not this organism's own genes.

1. Acetate Kinase (Ec:2.7.2.1) (rxn34299_c), EC 2.7.2.15
   Acetate + ATP ⇌ Acetylphosphate + ADP  (cytosol)
   Genes: hpyo:HPOK113_0910 or hpyd:HPOKI128_04335

2. Acetyl-Coa:Phosphate Acetyltransferase (rxn34298_c), EC 2.3.1.8
   Phosphate + Acetyl-CoA ⇌ CoA + Acetylphosphate  (cytosol)
   Genes: hpyl:HPOK310_0857 or hpp:HPP12_0903 or hpyo:HPOK113_0911

3. (5-L-Glutamyl)-Peptide:Taurine 5-Glutamyltransferase (rxn06025_c), EC 2.3.2.2
   Taurine + (5-L-Glutamyl)-peptide ⇌ 5-Glutamyl-taurine + Peptide  (cytosol)
   Genes: hpyb:HPOKI102_05895